MetaCyc:pyrimidine ribonucleosides salvage I in an organism or community that the file does not name
Subsystem of Model Exported from COBRA Toolbox (emilpaulitz/PCM), a genome-scale metabolic model of an organism or community that the file does not name. It holds 3 reactions and 3 genes.

- Adenosine 5-triphosphate + Cytidine -> Adenosine 5-diphosphate + Cytidine 5-monophosphate + H+, proton in the chloroplast. ATP:cytidine 5'-phosphotransferase (EC 2.7.1.213, 2.7.1.48), encoded by lcl_NW_006239083.1_prot_XP_006353646.1_19383. Imported from aragem model, gpr from Uniprot
- H2O, water + H+, proton + Cytidine -> Ammonia + Uridine in the chloroplast. cytidine aminohydrolase (EC 3.5.4.5), encoded by Potri.006G150600 or Potri.018G066400. Evidence and GPR from Uniprot or BRENDA
- Adenosine 5-triphosphate + Uridine -> Adenosine 5-diphosphate + H+, proton + Uridine 5-phosphate in the chloroplast. ATP:uridine 5'-phosphotransferase (EC 2.7.1.213, 2.7.1.48), encoded by lcl_NW_006239083.1_prot_XP_006353646.1_19383. Imported from aragem model, gpr from Uniprot